Xenobiotics metabolism in Clostridium botulinum CB11 1 1
Subsystem of AGORA2 Clostridium botulinum CB11 1 1, a genome-scale metabolic model of Clostridium botulinum CB11 1 1, version 2.01. It holds 35 reactions and 36 genes.

- Aldophosphamide + H+ + NADH ⇌ Alcophosphamide + NAD+ in the cytosol. alcophosphamide:NAD+ oxidoreductase, encoded by H350_RS0102575 or H350_RS0106000 or WP_017826322.1 or WP_017825761.1 or WP_017826058.1 or WP_003370020.1 or H350_RS0110085 or H350_RS0112675 or WP_012451539.1.
- Blasticidin S + H2O + H+ ⇌ Deaminohydroxyblasticidin S + Ammonium in the cytosol. Blasticidin-S aminohydrolase, encoded by WP_012451187.1.
- H+ + 2,3,5-Trichloro-cis,cis-muconate ⇌ Hydrochloric Acid + 2,5-Dichloro-carboxymethylenebut-2-en-4-olide in the cytosol. 2-chloro-2,5-dihydro-5-oxofuran-2-acetate lyase, encoded by WP_017825599.1.
- 3-Chloro-cis,cis-muconate + H+ ⇌ Hydrochloric Acid + 4-Carboxymethylenebut-2-en-4-olide in the cytosol. 3-Chloro-cis,cis-muconate cycloisomerisation, encoded by WP_017825599.1.
- Hydrochloric Acid + trans-2-Chlorodienelactone ⇌ 2,5-Dichloro-cis,cis-muconate + H+ in the cytosol. 2,5-Dichloro-cis,cis-muconate synthase, encoded by WP_017825599.1.
- Dichloromethane + H2O ⇌ 2 Hydrochloric Acid + formaldehyde in the cytosol. Dichloromethane chloride-lyase (chloride-hydrolysing), encoded by H350_RS0116600 or WP_012451452.1 or WP_017825814.1 or H350_RS0107555.
- Cyclohexylamine + H2O + O2 → Cyclohexanone + Hydrogen peroxide + Ammonium in the cytosol. Cyclohexylamine:oxygen oxidoreductase (deaminating), encoded by WP_017826044.1 or H350_RS0109990.
- H2O + 2,5-Pyrroledione ⇌ H+ + Maleamate in the cytosol. cyclic-imide amidohydrolase (decyclicizing), encoded by WP_017826292.1.
- cis-3-Chloro-2-propene-1-ol + NAD+ ⇌ cis-3-Chloroallyl aldehyde + H+ + NADH in the cytosol. cis-3-Chloro-2-propene-1-ol:NAD+ oxidoreductase, encoded by WP_003370020.1 or H350_RS0110085 or H350_RS0112675 or WP_012451539.1 or WP_017826322.1 or H350_RS0102575 or H350_RS0106000 or WP_017826058.1 or WP_017825761.1.
- Cyclopropylmelamine + H2O + H+ ⇌ N-Cyclopropylammeline + Ammonium in the cytosol. Cyromazine hydrolase, encoded by H350_RS0105655.
- N-Cyclopropylammeline + H2O + H+ ⇌ N-Cyclopropylammelide + Ammonium in the cytosol. N-Cyclopropylammeline Hydrolase, encoded by H350_RS0105655.
- N-Cyclopropylammelide + H2O + H+ ⇌ Cyanuric acid + Cyclopropylamine in the cytosol. N-Cyclopropylammelide Hydrolase, encoded by H350_RS0105655.
- Citalopram aldehyde + H2O + O2 → Citalopram propionic acid + Hydrogen peroxide + H+ in the cytosol. citalopram aldehyde:oxygen oxidoreductase, encoded by WP_012450566.1.
- 5,6-Dihydro-5-fluorouracil + H2O ⇌ alpha-Fluoro-beta-ureidopropionic acid + H+ in the cytosol. 5,6-dihydro-5-fluorouracil amidohydrolase, encoded by H350_RS0117510.
- 5-Deoxy-5-fluorocytidine + H2O + H+ ⇌ 5-Deoxy-5-fluorouridine + Ammonium in the cytosol. 5-deoxy-5-fluorocytidine aminohydrolase, encoded by H350_RS0109765.
- 2-Fluoro-cis,cis-muconate + H+ ⇌ 5-Fluoromuconolactone in the cytosol. 5-fluoromuconolactone lyase (decyclizing), encoded by WP_017825599.1.
- 5-Fluorouracil + H+ + 5-Phospho-alpha-D-ribose 1-diphosphate ⇌ 5-Fluorouridine monophosphate + Diphosphate in the cytosol. 5-fluorouridine monophosphate:diphosphate phospho-alpha-D-ribosyl-transferase, encoded by WP_017826401.1 or H350_RS0113395.
- H2O + 2-(2-Hydroxyphenyl)benzenesulfinate ⇌ 2-Hydroxybiphenyl + H+ + Sulfite in the cytosol. 2-hydroxybiphenyl-2-sulfinate sulfohydrolase, encoded by WP_017825688.1 or H350_RS0106280 or WP_017825903.1.
- Chloral Hydrate + H+ + NADH → Trichloroethanol + H2O + NAD+ in the cytosol. Trichloroethanol:NAD+ Oxidoreductase (EC 1.1.1.1), encoded by WP_003370020.1 or H350_RS0110085 or WP_012451539.1 or H350_RS0112675 or H350_RS0102575 or H350_RS0106000 or WP_017826322.1 or WP_017825761.1 or WP_017826058.1.
- 2-Hydroxy-6-oxo-(2-aminophenyl)-hexa-2,4-dienoate + H2O ⇌ anthranilate + H+ + 2-Oxopent-4-enoate in the cytosol. 2-Hydroxy-6-oxo-(2-aminophenyl)-hexa-2,4-dienoate benzoylhydrolase, encoded by H350_RS0102495.
- 2-Hydroxy-6-oxo-6-(2-carboxyphenyl)-hexa-2,4-dienoate + H2O ⇌ H+ + 2-Oxopent-4-enoate + Phthalate in the cytosol. 2-Hydroxy-6-oxo-6-(2-carboxyphenyl)-hexa-2,4-dienoate hydrolase, encoded by H350_RS0102495.
- 2-Hydroxy-6-oxo-octa-2,4-dienoate + H2O ⇌ H+ + 2-Oxopent-4-enoate + Propionate in the cytosol. 2-Hydroxy-6-oxo-octa-2,4-dienoate acylhydrolase, encoded by H350_RS0102495.
- 4-Hydroxy-5-phenyltetrahydro-1,3-oxazin-2-one + NAD+ ⇌ 5-Phenyl-1,3-oxazinane-2,4-dione + H+ + NADH in the cytosol. 4-hydroxy-5-phenyltetrahydro-1,3-oxazin-2-one:NAD+ oxidoreductase, encoded by WP_017825761.1 or WP_017826058.1 or H350_RS0106000 or H350_RS0102575 or WP_017826322.1 or H350_RS0112675 or WP_012451539.1 or H350_RS0110085 or WP_003370020.1.
- 4-Isopropenyl-2-ketocyclohexane-1-carboxyl-CoA + H2O ⇌ 3-Isopropenylpimelyl-CoA + H+ in the cytosol. 4-Isopropenyl-2-oxy-cyclohexanecarboxyl-CoA Hydrolase, encoded by H350_RS0102495.
- ATP + Deoxy-5-methylcytidylate ⇌ 5-Methyldeoxycytidine diphosphate + ADP in the cytosol. ATP:5-methyldeoxycytidine-5-phosphate phosphotransferase, encoded by WP_003373447.1.
- 6-Ketoxycyclohex-1-ene-1-carboxyl-CoA + 2 H2O ⇌ 3-Hydroxypimelyl-CoA + H+ in the cytosol. 6-oxocyclohex-1-ene-1-carbonyl-CoA hydrolase (decyclizing), encoded by H350_RS0102495.
- 6-Oxo-2-hydroxy-7-(4-chlorophenyl)-3,8,8-trichloroocta-2E,4E,7E- trienoate + H2O ⇌ 2-(4-Chlorophenyl)-3,3-dichloropropenoate + H+ + 2-Hydroxy-3-chloropenta-2,4-dienoate in the cytosol. 6-Oxo-2-hydroxy-7-(4-chlorophenyl)-3,8,8-trichloroocta-2E,4E,7E-trienoate hydrolase, encoded by H350_RS0102495.
- H2O + Penicillin ⇌ H+ + Penicilloic acid in the cytosol. Penicillin hydrolase, encoded by H350_RS0117510.
- H2O + Penicillin G → Benzylpenicilloic acid + H+ in the cytosol. Penicillin G Hydrolase, encoded by H350_RS0117510.
- 2-Phenyl-1,3-propanediol monocarbamate + NAD+ ⇌ 3-Carbamoyl-2-phenylpropionaldehyde + H+ + NADH in the cytosol. 2-phenyl-1,3-propanediol monocarbamate:NAD+ oxidoreductase, encoded by WP_017826322.1 or H350_RS0102575 or H350_RS0106000 or WP_017826058.1 or WP_017825761.1 or WP_012451539.1 or H350_RS0112675 or WP_003370020.1 or H350_RS0110085.
- ATP + Streptomycin ⇌ ADP + Streptomycin 6-phosphate in the cytosol. ATP:streptomycin 6-phosphotransferase, encoded by WP_012451915.1 or H350_RS0116140.
- Styrene oxide ⇌ phenylacetaldehyde in the cytosol. Styrene-oxide isomerase, encoded by WP_017825258.1.
- NAD+ + trans-3-Chloro-2-propene-1-ol ⇌ H+ + NADH + trans-3-Chloroallyl aldehyde in the cytosol. trans-3-Chloro-2-propene-1-ol:NAD+ oxidoreductase, encoded by WP_003370020.1 or H350_RS0110085 or H350_RS0112675 or WP_012451539.1 or WP_017826322.1 or H350_RS0106000 or H350_RS0102575 or WP_017826058.1 or WP_017825761.1.
- 6-Thioinosine 5-monophosphate + H2O + NAD+ ⇌ 6-Thioxanthine 5-monophosphate + H+ + NADH in the cytosol. 6-thioinosine 5-monophosphate:NAD+ oxidoreductase, encoded by WP_012450374.1.
- ATP + Viomycin ⇌ ADP + H+ + O-Phosphoviomycin in the cytosol. ATP:viomycin O-phosphotransferase, encoded by WP_003369820.1 or H350_RS0117880 or WP_017825795.1.